Reactions with no subsystem in Bifidobacterium animalis (metagenomic species pangenome msp_0916) (part 1 of 3)
Subsystem of Gut microbiome atlas model msp_0916, a genome-scale metabolic model of Bifidobacterium animalis (metagenomic species pangenome msp_0916). It holds 425 reactions.

- 2 Melitose <=> Sucrose + 1F-alpha-D-Galactosylraffinose in the cytosol. Raffinose:raffinose alpha-D-galactosyltransferase (EC 2.4.1.166), no gene assigned.
- NADH + H2O2 + H+ => 2 H2O + NAD in the cytosol. NADH:hydrogen-peroxide oxidoreductase (EC 1.11.1.1), no gene assigned.
- NADH + H+ + CoA-disulfide => NAD + 2 CoA in the cytosol. CoA:NAD+ oxidoreductase (EC 1.8.1.14), no gene assigned.
- Phosphate + PPi => H2O + Triphosphate in the cytosol. Triphosphate phosphohydrolase (EC 3.6.1.25, 3.6.1.1), no gene assigned.
- ADP + H+ + Triphosphate => ATP + PPi in the cytosol. ATP:polyphosphate phosphotransferase (EC 2.7.4.1), no gene assigned.
- AMP + H+ + Triphosphate <=> ADP + PPi in the cytosol. adenylate kinase (Inorganic triphosphate) (EC 2.7.4.3), no gene assigned.
- H2O + Adenosine 3-5-bisphosphate => Phosphate + AMP + H+ in the cytosol. Adenosine 3',5'-bisphosphate 3'(2')-phosphohydrolase (EC 3.1.3.7), no gene assigned.
- NH3 + S-Inosyl-L-homocysteine => H2O + S-Adenosyl-homocysteine + H+ in the cytosol. S-Adenosyl-L-homocysteine aminohydrolase (EC 3.5.4.28), no gene assigned.
- 2 S-Adenosyl-L-methionine + UroporphyrinogenIII <=> 2 S-Adenosyl-homocysteine + 4 H+ + Sirohydrochlorin in the cytosol. uroporphyrinogen methyltransferase (EC 2.1.1.107), no gene assigned.
- Fe2+ + Sirohydrochlorin <=> 2 H+ + Siroheme in the cytosol. sirohydrochlorin ferrochelatase, no gene assigned.
- 54.613 H2O + 59.98 ATP + 0.001787 NAD + 4.5e-05 NADH + 0.000335 NADPH + 0.000112 NADP + 0.000168 CoA + 0.01128 NH3 + 0.000223 FAD + 0.000223 Pyridoxal phosphate + 0.000223 S-Adenosyl-L-methionine + 0.000279 Acetyl-CoA + 0.2557 L-Glutamate + 0.000223 Heme + 0.003008 Mn2+ + 0.5953 Glycine + 0.003008 Zn2+ + 0.4991 L-Alanine + 0.2091 GTP + 0.3334 L-Lysine + 0.2342 L-Aspartate + 0.000223 GSH + 0.00376 Sulfate + 0.2874 L-Arginine + 0.1298 CTP + 0.2557 L-Glutamine + 0.2097 L-Serine + 0.000223 TPP + 0.003008 Cu2+ + 0.1493 L-Methionine + 0.1401 UTP + 0.004512 Ca2+ + 0.05523 L-Tryptophan + 0.18 L-Phenylalanine + 0.134 L-Tyrosine + 3.1e-05 Malonyl-CoA + 9.8e-05 Succinyl-CoA + 0.08899 L-Cysteine + 0.000223 Tetrahydrofolate + 0.004512 Cl- + 0.4378 L-Leucine + 0.02481 dATP + 0.03327 Putrescine + 0.0921 L-Histidine + 0.000223 5-10-Methylenetetrahydrofolate + 0.2148 L-Proline + 0.2342 L-Asparagine + 0.003008 Co2+ + 0.4119 L-Valine + 0.2465 L-Threonine + 0.000223 10-Formyltetrahydrofolate + 0.000223 Chorismate + 0.000223 Riboflavin + 0.02561 dGTP + 0.007519 Mg + 0.006744 Spermidine + 0.2823 L-Isoleucine + 0.000223 5-Methyltetrahydrofolate + 0.02561 dCTP + 0.02481 TTP + 0.000223 Siroheme + 5.5e-05 Bactoprenyl diphosphate + 0.006767 Fe2+ + 0.006767 fe3 + 0.001345 two linked disacharide tripeptide murein units (uncrosslinked, middle of chain) + 0.000605 two disacharide linked murein units, tripeptide crosslinked tetrapeptide (A2pm->D-ala) (middle of chain) + 0.005381 two linked disacharide tetrapeptide murein units (uncrosslinked, middle of chain) + 0.005448 two disacharide linked murein units, tetrapeptide corsslinked tetrapeptide (A2pm->D-ala) (middle of chain) + 0.000673 three disacharide linked murein units (tetrapeptide crosslinked tetrapeptide (A2pm->D-ala) & tetrapeptide corsslinked tetrapeptide (A2pm->D-ala)) (middle of chain) => 59.81 ADP + 58.8062 Phosphate + 0.7498 PPi + 59.81 H+ + Biomass in the cytosol. Biomass_Bacteria, no gene assigned.
- D-mannose-6-phosphate <=> D-fructose-6-phosphate in the cytosol. D-Mannose-6-phosphate ketol-isomerase (EC 5.3.1.8), no gene assigned.
- PPi + D-fructose-6-phosphate => Phosphate + H+ + D-fructose-1,6-bisphosphate in the cytosol. Pyrophosphate:D-fructose-6-phosphate 1-phosphotransferase (EC 2.7.1.90), no gene assigned.
- CTP + D-fructose-6-phosphate => CDP + D-fructose-1,6-bisphosphate in the cytosol. CTP:D-fructose-6-phosphate 1-phosphotransferase (EC 2.7.1.11), no gene assigned.
- Phosphoenolpyruvate + CDP => Pyruvate + CTP in the cytosol. CTP:pyruvate O2-phosphotransferase (EC 2.7.1.40), no gene assigned.
- H2O + Cystathionine <=> NH3 + Pyruvate + Homocysteine in the cytosol. Cystathionine L-homocysteine-lyase (deaminating) (EC 4.4.1.8), no gene assigned.
- Pyruvate + H+ + Lipoamide => CO2 + S-Acetyldihydrolipoamide in the cytosol. pyruvate:[dihydrolipoyllysine-residue (EC 1.2.4.1), no gene assigned.
- TPP + ALCTT <=> Pyruvate + 2-Hydroxyethyl-ThPP in the cytosol. 2-Acetolactate pyruvate-lyase (carboxylating) (EC 2.2.1.6), no gene assigned.
- CoA + Pyruvate + Oxidizedferredoxin => CO2 + Acetyl-CoA + H+ + Reducedferredoxin in the cytosol. rxn05938 (EC 1.2.7.1), no gene assigned.
- Acetyl-CoA + Maltose => CoA + Acetyl-maltose in the cytosol. Acetyl-CoA:maltose O-acetyltransferase (EC 2.3.1.79), no gene assigned.
- CoA + 2-Oxoglutarate + H+ + dTDP-4-acetamido-4,6-dideoxy-D-glucose <=> Acetyl-CoA + L-Glutamate + dTDP-4-oxo-6-deoxy-D-glucose in the cytosol. dTDP-4-acetamido-4,6-dideoxy-D-glucose:2-oxoglutarate (EC 2.6.1.33), no gene assigned.
- Acetyl-CoA + Chloramphenicol => CoA + Chloramphenicol 3-acetate in the cytosol. Acetyl-CoA:chloramphenicol O3-acetyltransferase (EC 2.3.1.28), no gene assigned.
- Acetyl-CoA + beta-D-Galactoside => CoA + 6-Acetyl-beta-D-galactoside in the cytosol. Acyl-CoA:beta-D-galactoside 6-acetyltransferase (EC 2.3.1.18), no gene assigned.
- Acetyl-CoA + D-Glucose => CoA + 6-Acetyl-D-glucose in the cytosol. D-glucose O-acetyltransferase (EC 2.3.1.79), no gene assigned.
- Acetyl-CoA + Spermidine => CoA + H+ + N8-Acetylspermidine in the cytosol. Spermidine acetyltransferase (N8) (EC 2.3.1.57), no gene assigned.
- 2 Acetyl-CoA + Spermine => 2 CoA + 2 H+ + N1,N12-Diacetylspermine in the cytosol. Spermidine acetyltransferase (spermine) (EC 2.3.1.57), no gene assigned.
- Acetyl-CoA + Phosphinothricin <=> CoA + N-Acetylphinothricin in the cytosol. acetyl-CoA:phosphinothricin N-acetyltransferase (EC 2.3.1.183), no gene assigned.
- ATP + L-Glutamate + 10-Formyltetrahydrofolate => ADP + Phosphate + H+ + 10-Formyl-THF-L-glutamate in the cytosol. 10-Formyltetrahydrofolate:L-glutamate ligase (ADP-forming) (EC 6.3.2.12, 6.3.2.17), no gene assigned.
- ATP + L-Glutamate + 10-Formyl-THF-L-glutamate => ADP + Phosphate + H+ + 10-Formyl-THF-polyglutamate in the cytosol. 10-Formyltetrahydrofolyl L-glutamate:L-glutamate gamma-ligase (EC 6.3.2.17), no gene assigned.
- 2-Oxoglutarate + 4-Hydroxy-L-glutamate <=> L-Glutamate + 4-Hydroxy-2-oxoglutarate in the cytosol. 4-Hydroxy-L-glutamate:2-oxoglutarate aminotransferase (EC 2.6.1.23, 2.6.1.1), no gene assigned.
- 7 H+ + Sulfite + 3 Reducedferredoxin => 3 H2O + H2S + 3 Oxidizedferredoxin in the cytosol. Hydrogen-sulfide:ferredoxin oxidoreductase (EC 1.8.7.1), no gene assigned.
- NADP + H+ + Reducedferredoxin <=> NADPH + Oxidizedferredoxin in the cytosol. Ferredoxin:NADP+ oxidoreductase (EC 1.18.1.2), no gene assigned.
- CO2 + H+ + Succinyl-CoA + Reducedferredoxin <=> CoA + 2-Oxoglutarate + Oxidizedferredoxin in the cytosol. 2-oxoglutarate synthase (rev) (EC 1.2.7.3), no gene assigned.
- NADPH + CO2 + 2-Oxoglutarate => NADP + 2 H+ + Oxalosuccinate in the cytosol. Oxalosuccinate:NADP+ oxidoreductase (decarboxylating) (EC 1.1.1.42), no gene assigned.
- NADH + 2-Oxoglutarate + H+ => NAD + 2-Hydroxyglutarate in the cytosol. rxn11732 (EC 1.1.1.95), no gene assigned.
- CoA + 2-Oxobutyrate + Oxidizedferredoxin <=> CO2 + H+ + Propionyl-CoA + Reducedferredoxin in the cytosol. 2-oxobutanoate:ferredoxin 2-oxidoreductase (CoA-propionylating) (EC 1.2.7.1, 1.2.7.2), no gene assigned.
- 3 H2O + Selenide + 6 Oxidizedferredoxin <=> 6 H+ + Selenite + 6 Reducedferredoxin in the cytosol. Hydrogen-sulfide:ferredoxin oxidoreductase (EC 1.8.7.1), no gene assigned.
- NADH + Oxidizedferredoxin => NAD + H+ + Reducedferredoxin in the cytosol. Ferredoxin:NAD oxidoreductase (EC 1.18.1.3), no gene assigned.
- CoA + Pyruvate + FMN + H+ => CO2 + Acetyl-CoA + FMNH2 in the cytosol. PDH2 (EC 1.2.7.1), no gene assigned.
- 5-10-Methylenetetrahydrofolate + dUMP + FMNH2 <=> FMN + Tetrahydrofolate + dTMP in the cytosol. TMDSf (EC 2.1.1.45), no gene assigned.
- NAD + Tetrahydrofolate => NADH + 3 H+ + Folate in the cytosol. 5,6,7,8-Tetrahydrofolate:NAD+ oxidoreductase (EC 1.5.1.3), no gene assigned.
- NADP + Tetrahydrofolate => NADPH + 3 H+ + Folate in the cytosol. 5,6,7,8-Tetrahydrofolate:NADP+ oxidoreductase (EC 1.5.1.3), no gene assigned.
- 4-oxalcitromalate <=> Pyruvate + Oxaloacetate in the cytosol. 4-oxalcitromalate aldolase (EC 4.1.3.17), no gene assigned.
- Pyruvate + dCTP <=> Phosphoenolpyruvate + dCDP in the cytosol. rxn90004 (EC 2.7.1.40), no gene assigned.
- UDP + Phosphoenolpyruvate => Pyruvate + UTP in the cytosol. UTP:pyruvate O2-phosphotransferase (EC 2.7.1.40), no gene assigned.
- Pyruvate + TTP <=> Phosphoenolpyruvate + dTDP in the cytosol. rxn90005 (EC 2.7.1.40), no gene assigned.
- Phosphoenolpyruvate + IDP => Pyruvate + ITP in the cytosol. ITP:pyruvate O2-phosphotransferase (EC 2.7.1.40), no gene assigned.
- ITP + D-fructose-6-phosphate => IDP + D-fructose-1,6-bisphosphate in the cytosol. ITP:D-fructose-6-phosphate 1-phosphotransferase (EC 2.7.1.11), no gene assigned.
- AMP + ITP <=> ADP + IDP in the cytosol. adentylate kinase (ITP) (EC 2.7.4.3), no gene assigned.
- ITP + Sedoheptulose7-phosphate => IDP + Sedoheptulose 1,7-bisphosphate in the cytosol. ITP:Sedoheptulose 7-phosphate 1-phosphotransferase (EC 2.7.1.11), no gene assigned.
- UTP + D-fructose-6-phosphate => UDP + D-fructose-1,6-bisphosphate in the cytosol. UTP:D-fructose-6-phosphate 1-phosphotransferase (EC 2.7.1.11), no gene assigned.
- UTP + Sedoheptulose7-phosphate => UDP + Sedoheptulose 1,7-bisphosphate in the cytosol. UTP:Sedoheptulose 7-phosphate 1-phosphotransferase (EC 2.7.1.11), no gene assigned.
- UTP + N-Acetyl-D-glucosamine1-phosphate <=> PPi + UDP-N-acetyl-D-galactosamine in the cytosol. UDP-N-acetylglucosamine diphosphorylase (EC 2.7.7.23), no gene assigned.
- 2-Oxobutyrate + 2-Hydroxyethyl-ThPP => TPP + 2-Aceto-2-hydroxybutanoate in the cytosol. (S)-2-Aceto-2-hydroxybutanoate pyruvate-lyase (carboxylating) (EC 2.2.1.6), no gene assigned.
- TPP + D-Xylulose5-phosphate <=> Glyceraldehyde3-phosphate + 2-(1,2-Dihydroxyethyl)-TPP in the cytosol. D-xylulose-5-phosphate:thiamin diphosphate (EC 2.2.1.1, 2.2.1.3), no gene assigned.
- TPP + Sedoheptulose7-phosphate <=> ribose-5-phosphate + 2-(1,2-Dihydroxyethyl)-TPP in the cytosol. D-Sedoheptulose-7-phosphate:thiamin diphosphate (EC 2.2.1.1), no gene assigned.
- L-Serine + Homocysteine => H2O + Cystathionine in the cytosol. L-Serine hydro-lyase (adding homocysteine) (EC 4.2.1.22), no gene assigned.
- Succinate + Cystathionine <=> L-Cysteine + O-Succinyl-L-homoserine in the cytosol. O-Succinyl-L-homoserine succinate-lyase (adding cysteine) (EC 2.5.1.48, 4.2.99.9), no gene assigned.
- Glycine + H+ + L-Cysteine + D-Xylulose5-phosphate + O-Acetyl-L-homoserine => 3 H2O + CO2 + NH3 + Pyruvate + Acetate + GABA + 4-Methyl-5--2-phosphoethyl-thiazole in the cytosol. thiazole phosphate synthesis (xylulose 5-phosphate), yeast-specific, no gene assigned.
- Selenocysteine + O-Acetylhomoserine <=> Acetate + H+ + Selenocystathionine in the cytosol. O-Acetylhomoserine succinate-lyase (adding cysteine) (EC 2.5.1.48), no gene assigned.
- H2O + Selenocystathionine => L-Serine + Selenohomocysteine in the cytosol. L-Serine hydro-lyase (adding homocysteine) (EC 4.2.1.22), no gene assigned.
- CTP + L-Cysteine + 4-phosphopantothenate => Phosphate + H+ + CDP + (R)-4'-Phosphopantothenoyl-L-cysteine in the cytosol. phosphopantothenate-cysteine ligase (EC 6.3.2.5), no gene assigned.
- CTP + Sedoheptulose7-phosphate => CDP + Sedoheptulose 1,7-bisphosphate in the cytosol. CTP:Sedoheptulose 7-phosphate 1-phosphotransferase (EC 2.7.1.11), no gene assigned.
- CTP + N-Acylneuraminate => PPi + CMP-N-acylneuraminate in the cytosol. CTP:N-acylneuraminate cytidylyltransferase (EC 2.7.7.43), no gene assigned.
- CTP + 1,2-didodecanoyl-sn-glycerol 3-phosphate <=> PPi + CDP-1,2-didodecanoylglycerol in the cytosol. CDP-diacylglycerol synthetase (n-C12:0) (EC 2.7.7.41), no gene assigned.
- Glycerol-3-phosphate + CDP-1,2-didodecanoylglycerol <=> CMP + Phosphatidylglycerophosphate didodecanoyl in the cytosol. Phosphatidylglycerol synthase (n-C12:0) (EC 2.7.8.5), no gene assigned.
- CTP + 1,2-ditetradecanoyl-sn-glycerol 3-phosphate <=> PPi + CDP-1,2-ditetradecanoylglycerol in the cytosol. CDP-diacylglycerol synthetase (n-C14:0) (EC 2.7.7.41), no gene assigned.
- Glycerol-3-phosphate + CDP-1,2-ditetradecanoylglycerol <=> CMP + Phosphatidylglycerophosphate ditetradecanoyl in the cytosol. Phosphatidylglycerol synthase (n-C14:0) (EC 2.7.8.5), no gene assigned.
- CTP + 1,2-ditetradec-7-enoyl-sn-glycerol 3-phosphate <=> PPi + CDP-1,2-ditetradec-7-enoylglycerol in the cytosol. CDP-diacylglycerol synthetase (n-C14:1) (EC 2.7.7.41), no gene assigned.
- Glycerol-3-phosphate + CDP-1,2-ditetradec-7-enoylglycerol <=> CMP + Phosphatidylglycerophosphate ditetradec-7-enoyl in the cytosol. Phosphatidylglycerol synthase (n-C14:1) (EC 2.7.8.5), no gene assigned.
- CTP + 1,2-dihexadecanoyl-sn-glycerol 3-phosphate <=> PPi + CDP-1,2-dihexadecanoylglycerol in the cytosol. CDP-diacylglycerol synthetase (n-C16:0) (EC 2.7.7.41), no gene assigned.
- Glycerol-3-phosphate + CDP-1,2-dihexadecanoylglycerol => CMP + Phosphatidylglycerophosphate dihexadecanoyl in the cytosol. Phosphatidylglycerol synthase (n-C16:0) (EC 2.7.8.5), no gene assigned.
- CTP + 1,2-dihexadec-9-enoyl-sn-glycerol 3-phosphate <=> PPi + CDP-1,2-dihexadec-9-enoylglycerol in the cytosol. CDP-diacylglycerol synthetase (n-C16:1) (EC 2.7.7.41), no gene assigned.
- Glycerol-3-phosphate + CDP-1,2-dihexadec-9-enoylglycerol <=> CMP + Phosphatidylglycerophosphate dihexadec-9-enoyl in the cytosol. Phosphatidylglycerol synthase (n-C16:1) (EC 2.7.8.5), no gene assigned.
- CTP + 1,2-dioctadecanoyl-sn-glycerol 3-phosphate <=> PPi + CDP-1,2-dioctadecanoylglycerol in the cytosol. CDP-diacylglycerol synthetase (n-C18:0) (EC 2.7.7.41), no gene assigned.
- Glycerol-3-phosphate + CDP-1,2-dioctadecanoylglycerol <=> CMP + Phosphatidylglycerophosphate dioctadecanoyl in the cytosol. Phosphatidylglycerol synthase (n-C18:0) (EC 2.7.8.5), no gene assigned.
- CTP + 1,2-dioctadec-11-enoyl-sn-glycerol 3-phosphate <=> PPi + CDP-1,2-dioctadec-11-enoylglycerol in the cytosol. CDP-diacylglycerol synthetase (n-C18:1) (EC 2.7.7.41), no gene assigned.
- Glycerol-3-phosphate + CDP-1,2-dioctadec-11-enoylglycerol <=> CMP + Phosphatidylglycerophosphate dioctadec-11-enoyl in the cytosol. Phosphatidylglycerol synthase (n-C18:1) (EC 2.7.8.5), no gene assigned.
- CTP + flavodoxin (reduced) <=> H2O + dCTP + flavodoxin (oxidized) in the cytosol. ribonucleoside-triphosphate reductase (CTP) (flavodoxin), no gene assigned.
- NADPH + H+ + flavodoxin (oxidized) <=> NADP + flavodoxin (reduced) in the cytosol. flavodoxin reductase (NADPH) (EC 1.18.1.2), no gene assigned.
- ATP + flavodoxin (reduced) <=> H2O + dATP + flavodoxin (oxidized) in the cytosol. ribonucleoside-triphosphate reductase (ATP) (flavodoxin), no gene assigned.
- H+ + dATP + 3-Phosphoglycerate <=> dADP + 1,3-Bisphospho-D-glycerate in the cytosol. rxn90003 (EC 2.7.2.3), no gene assigned.
- H+ + 3-Phosphoglycerate + dGTP <=> 1,3-Bisphospho-D-glycerate + dGDP in the cytosol. rxn90002 (EC 2.7.2.3), no gene assigned.
- CTP + Mevalonic acid => CDP + 5-phosphomevalonate in the cytosol. mevalonate kinase (ctp) (EC 2.7.1.36), no gene assigned.
- CTP + 1,2-diisoheptadecanoyl-sn-glycerol 3-phosphate <=> PPi + CDP-1,2-diisoheptadecanoylglycerol in the cytosol. isoheptadecanoyl-phosphatidate cytidylyltransferase (EC 2.7.7.41), no gene assigned.
- Glycerol-3-phosphate + CDP-1,2-diisoheptadecanoylglycerol => CMP + Diisoheptadecanoylphosphatidylglycerophosphate in the cytosol. isoheptadecanoyl-CDPdiacylglycerol:sn-glycerol-3-phosphate 3-phosphatidyltransferase (EC 2.7.8.5), no gene assigned.
- CTP + 1,2-dianteisoheptadecanoyl-sn-glycerol 3-phosphate <=> PPi + CDP-1,2-dianteisoheptadecanoylglycerol in the cytosol. anteisoheptadecanoyl-phosphatidate cytidylyltransferase (EC 2.7.7.41), no gene assigned.
- Glycerol-3-phosphate + CDP-1,2-dianteisoheptadecanoylglycerol => CMP + Dianteisoheptadecanoylphosphatidylglycerophosphate in the cytosol. anteisoheptadecanoyl-CDPdiacylglycerol:sn-glycerol-3-phosphate 3-phosphatidyltransferase (EC 2.7.8.5), no gene assigned.
- CTP + 1,2-diisotetradecanoyl-sn-glycerol 3-phosphate <=> PPi + CDP-1,2-diisotetradecanoylglycerol in the cytosol. isotetradecanoyl-phosphatidate cytidylyltransferase (EC 2.7.7.41), no gene assigned.
- Glycerol-3-phosphate + CDP-1,2-diisotetradecanoylglycerol => CMP + Diisotetradecanoylphosphatidylglycerophosphate in the cytosol. isotetradecanoyl-CDPdiacylglycerol:sn-glycerol-3-phosphate 3-phosphatidyltransferase (EC 2.7.8.5), no gene assigned.
- CTP + 1,2-diisopentadecanoyl-sn-glycerol 3-phosphate <=> PPi + CDP-1,2-diisopentadecanoylglycerol in the cytosol. isopentadecanoyl-phosphatidate cytidylyltransferase (EC 2.7.7.41), no gene assigned.
- Glycerol-3-phosphate + CDP-1,2-diisopentadecanoylglycerol => CMP + Diisopentadecanoylphosphatidylglycerophosphate in the cytosol. isopentadecanoyl-CDPdiacylglycerol:sn-glycerol-3-phosphate 3-phosphatidyltransferase (EC 2.7.8.5), no gene assigned.
- CTP + 1,2-dianteisopentadecanoyl-sn-glycerol 3-phosphate <=> PPi + CDP-1,2-dianteisopentadecanoylglycerol in the cytosol. anteisopentadecanoyl-phosphatidate cytidylyltransferase (EC 2.7.7.41), no gene assigned.
- Glycerol-3-phosphate + CDP-1,2-dianteisopentadecanoylglycerol => CMP + Dianteisopentadecanoylphosphatidylglycerophosphate in the cytosol. anteisopentadecanoyl-CDPdiacylglycerol:sn-glycerol-3-phosphate 3-phosphatidyltransferase (EC 2.7.8.5), no gene assigned.
- CTP + 1,2-diisohexadecanoyl-sn-glycerol 3-phosphate <=> PPi + CDP-1,2-diisohexadecanoylglycerol in the cytosol. isohexadecanoyl-phosphatidate cytidylyltransferase (EC 2.7.7.41), no gene assigned.
- Glycerol-3-phosphate + CDP-1,2-diisohexadecanoylglycerol => CMP + Diisohexadecanoylphosphatidylglycerophosphate in the cytosol. isohexadecanoyl-CDPdiacylglycerol:sn-glycerol-3-phosphate 3-phosphatidyltransferase (EC 2.7.8.5), no gene assigned.
- D-glucose-6-phosphate <=> D-fructose-6-phosphate in the cytosol. D-Glucose-6-phosphate ketol-isomerase (EC 5.3.1.9), no gene assigned.
- NADP + trans-1,2-Dihydrobenzene-1,2-diol => NADPH + H+ + Catechol in the cytosol. trans-1,2-dihydrobenzene-1,2-diol:NADP+ oxidoreductase (EC 1.3.1.20), no gene assigned.
- Inositol 1-phosphate <=> D-glucose-6-phosphate in the cytosol. 1L-myo-Inositol-1-phosphate lyase (isomerizing) (EC 5.5.1.4), no gene assigned.
- H2O + Fructoselysine 6-phosphate <=> L-Lysine + D-glucose-6-phosphate in the cytosol. rxn11511 (EC 3.5.-.-), no gene assigned.
- ATP + L-Lysine + H+ + tRNA(Lys) => PPi + AMP + L-Lysine-tRNA (Lys) in the cytosol. Lysyl-tRNA synthetase (EC 6.1.1.6), no gene assigned.
- H2O + Glycerophosphodiester => Alcohol + Glycerol-3-phosphate in the cytosol. Glycerophosphodiester glycerophosphohydrolase (EC 3.1.4.46), no gene assigned.
- H2O + Alcohol + R-S-S-R => 2 RSH + ROOH in the cytosol. thiol-containing-reductant:hydroperoxide oxidoreductase (EC 1.11.1.15), no gene assigned.
- 2 RSH + ROOH <=> H2O + ROH + R-S-S-R in the cytosol. thiol-containing-reductant:hydroperoxide oxidoreductase (EC 1.11.1.15), no gene assigned.
- Glycerol-3-phosphate + 0.1 Palmitoyl-CoA + 0.03 strcoa + 0.03 Myristoyl-CoA + 0.07 fa11coa + 0.17 fa12coa + 0.01 fa1coa + 0.2 fa3coa + 0.34 fa4coa + 0.05 fa6coa <=> CoA + 0.01 1ag3p_BS in the cytosol. G3POA_BS (EC 2.3.1.15), no gene assigned.
- Glycerol-3-phosphate + 0.1 Palmitoyl-CoA + 0.03 strcoa + 0.03 Myristoyl-CoA + 0.07 Iso-C17:0 CoA + 0.17 Anteiso-C17:0 CoA + 0.01 Iso-C14:0 CoA + 0.2 Iso-C15:0 CoA + 0.34 Anteiso-C15:0 CoA + 0.05 Iso-C16:0 CoA <=> CoA + 0.01 1ag3p_BS in the cytosol. glycerol-3-phosphate O-acyltransferase (EC 2.3.1.15), no gene assigned.
- Glycerol-3-phosphate + Dodecanoyl-ACP => ACP + 1-dodecanoyl-sn-glycerol 3-phosphate in the cytosol. glycerol-3-phosphate acyltransferase (C12:0) (EC 2.3.1.15), no gene assigned.
- CoA + Myristoyl-ACP <=> Myristoyl-CoA + ACP in the cytosol. tetradecanoyl-ACP:[acyl-carrier-protein] transferase (EC 2.3.1.1), no gene assigned.
- Glycerol-3-phosphate + Myristoyl-CoA => CoA + 1-tetradecanoyl-sn-glycerol 3-phosphate in the cytosol. myristoyl-glycerol-3-phosphate O-acyltransferase (EC 2.3.1.15), no gene assigned.
- Myristoyl-ACP + 1-tetradecanoyl-sn-glycerol 3-phosphate => ACP + 1,2-ditetradecanoyl-sn-glycerol 3-phosphate in the cytosol. 1-tetradecanoyl-sn-glycerol 3-phosphate O-acyltransferase (n-C14:0) (EC 2.3.1.51), no gene assigned.
- Tetradecenoyl-ACP + 1-tetradec-7-enoyl-sn-glycerol 3-phosphate <=> ACP + 1,2-ditetradec-7-enoyl-sn-glycerol 3-phosphate in the cytosol. 1-tetradec-7-enoyl-sn-glycerol 3-phosphate O-acyltransferase (n-C14:1) (EC 2.3.1.51), no gene assigned.
- Octadecenoyl-ACP + 1-octadec-11-enoyl-sn-glycerol 3-phosphate <=> ACP + 1,2-dioctadec-11-enoyl-sn-glycerol 3-phosphate in the cytosol. 1-octadec-7-enoyl-sn-glycerol 3-phosphate O-acyltransferase (n-C18:1) (EC 2.3.1.51), no gene assigned.
- Glycerol-3-phosphate + Tetradecenoyl-ACP <=> ACP + 1-tetradec-7-enoyl-sn-glycerol 3-phosphate in the cytosol. glycerol-3-phosphate acyltransferase (C14:1) (EC 2.3.1.15), no gene assigned.
- Glycerol-3-phosphate + Octadecenoyl-ACP <=> ACP + 1-octadec-11-enoyl-sn-glycerol 3-phosphate in the cytosol. glycerol-3-phosphate acyltransferase (C18:1) (EC 2.3.1.15), no gene assigned.
- H2O + 1-octadec-11-enoyl-sn-glycerol 3-phosphate => H+ + Glycerol-3-phosphate + octadecenoate in the cytosol. Lysophospholipase L1 (2-acylglycerophosphotidate, n-C18:1) (periplasm) (EC 3.1.1.5), no gene assigned.
- Glycerol-3-phosphate + Myristoyl-ACP => ACP + 1-tetradecanoyl-sn-glycerol 3-phosphate in the cytosol. glycerol-3-phosphate acyltransferase (C14:0) (EC 2.3.1.15), no gene assigned.
- H2O + 1-tetradecanoyl-sn-glycerol 3-phosphate => H+ + Glycerol-3-phosphate + Myristic acid in the cytosol. Lysophospholipase L1 (2-acylglycerophosphotidate, n-C14:0) (periplasm) (EC 3.1.1.5), no gene assigned.
- Glycerol-3-phosphate + Palmitoyl-ACP => ACP + 1-hexadecanoyl-sn-glycerol 3-phosphate in the cytosol. glycerol-3-phosphate acyltransferase (C16:0) (EC 2.3.1.15), no gene assigned.
- Palmitoyl-ACP + 1-hexadecanoyl-sn-glycerol 3-phosphate => ACP + 1,2-dihexadecanoyl-sn-glycerol 3-phosphate in the cytosol. 1-hexadecanoyl-sn-glycerol 3-phosphate O-acyltransferase (n-C16:0) (EC 2.3.1.51), no gene assigned.
- H2O + 1-hexadecanoyl-sn-glycerol 3-phosphate => H+ + Glycerol-3-phosphate + Palmitate in the cytosol. Lysophospholipase L1 (2-acylglycerophosphotidate, n-C16:0) (periplasm) (EC 3.1.1.5), no gene assigned.
- Glycerol-3-phosphate + Hexadecenoyl-ACP => ACP + 1-hexadec-9-enoyl-sn-glycerol 3-phosphate in the cytosol. glycerol-3-phosphate acyltransferase (C16:1) (EC 2.3.1.15), no gene assigned.
- Hexadecenoyl-ACP + 1-hexadec-9-enoyl-sn-glycerol 3-phosphate => ACP + 1,2-dihexadec-9-enoyl-sn-glycerol 3-phosphate in the cytosol. 1-hexadec-7-enoyl-sn-glycerol 3-phosphate O-acyltransferase (n-C16:1) (EC 2.3.1.51), no gene assigned.
- H2O + 1-hexadec-9-enoyl-sn-glycerol 3-phosphate => H+ + Glycerol-3-phosphate + hexadecenoate in the cytosol. Lysophospholipase L1 (2-acylglycerophosphotidate, n-C16:1) (periplasm) (EC 3.1.1.5), no gene assigned.
- Glycerol-3-phosphate + Octadecanoyl-ACP => ACP + 1-octadecanoyl-sn-glycerol 3-phosphate in the cytosol. glycerol-3-phosphate acyltransferase (C18:0) (EC 2.3.1.15), no gene assigned.
- Octadecanoyl-ACP + 1-octadecanoyl-sn-glycerol 3-phosphate => ACP + 1,2-dioctadecanoyl-sn-glycerol 3-phosphate in the cytosol. 1-octadecanoyl-sn-glycerol 3-phosphate O-acyltransferase (n-C18:0) (EC 2.3.1.51), no gene assigned.
- H2O + 1-octadecanoyl-sn-glycerol 3-phosphate => H+ + Glycerol-3-phosphate + ocdca in the cytosol. Lysophospholipase L1 (2-acylglycerophosphotidate, n-C18:0) (periplasm) (EC 3.1.1.5), no gene assigned.
- Glycerol-3-phosphate + Palmitoyl-CoA => CoA + 1-hexadecanoyl-sn-glycerol 3-phosphate in the cytosol. palmitoyl-glycerol-3-phosphate O-acyltransferase (EC 2.3.1.15), no gene assigned.
- Palmitoyl-CoA + 1-hexadecanoyl-sn-glycerol 3-phosphate => CoA + 1,2-dihexadecanoyl-sn-glycerol 3-phosphate in the cytosol. palmitoyl-1-acylglycerol-3-phosphate O-acyltransferase (EC 2.3.1.51), no gene assigned.
- Glycerol-3-phosphate + fa11coa => CoA + 1-isoheptadecanoyl-sn-glycerol 3-phosphate in the cytosol. isoheptadecanoyl-glycerol-3-phosphate O-acyltransferase (EC 2.3.1.15), no gene assigned.
- fa11coa + 1-isoheptadecanoyl-sn-glycerol 3-phosphate => CoA + 1,2-diisoheptadecanoyl-sn-glycerol 3-phosphate in the cytosol. isoheptadecanoyl-1-acylglycerol-3-phosphate O-acyltransferase (EC 2.3.1.51), no gene assigned.
- Glycerol-3-phosphate + fa12coa => CoA + 1-anteisoheptadecanoyl-sn-glycerol 3-phosphate in the cytosol. anteisoheptadecanoyl-glycerol-3-phosphate O-acyltransferase (EC 2.3.1.15), no gene assigned.
- fa12coa + 1-anteisoheptadecanoyl-sn-glycerol 3-phosphate => CoA + 1,2-dianteisoheptadecanoyl-sn-glycerol 3-phosphate in the cytosol. anteisoheptadecanoyl-1-acylglycerol-3-phosphate O-acyltransferase (EC 2.3.1.51), no gene assigned.
- Glycerol-3-phosphate + fa1coa => CoA + 1-isotetradecanoyl-sn-glycerol 3-phosphate in the cytosol. isotetradecanoyl-glycerol-3-phosphate O-acyltransferase (EC 2.3.1.15), no gene assigned.
- fa1coa + 1-isotetradecanoyl-sn-glycerol 3-phosphate => CoA + 1,2-diisotetradecanoyl-sn-glycerol 3-phosphate in the cytosol. isotetradecanoyl-1-acylglycerol-3-phosphate O-acyltransferase (EC 2.3.1.51), no gene assigned.
- Glycerol-3-phosphate + fa3coa => CoA + 1-isopentadecanoyl-sn-glycerol 3-phosphate in the cytosol. isopentadecanoyl-glycerol-3-phosphate O-acyltransferase (EC 2.3.1.15), no gene assigned.
- fa3coa + 1-isopentadecanoyl-sn-glycerol 3-phosphate => CoA + 1,2-diisopentadecanoyl-sn-glycerol 3-phosphate in the cytosol. isopentadecanoyl-1-acylglycerol-3-phosphate O-acyltransferase (EC 2.3.1.51), no gene assigned.
- Glycerol-3-phosphate + fa4coa => CoA + 1-anteisopentadecanoyl-sn-glycerol 3-phosphate in the cytosol. anteisopentadecanoyl-glycerol-3-phosphate O-acyltransferase (EC 2.3.1.15), no gene assigned.